Cardiolipin Biosynthesis CL(16:0/22:5(4Z,7Z,10Z,13Z,16Z)/20:4(5Z,8Z,11Z,14Z)/22:5(4Z,7Z,10Z,13Z,16Z)) (SMP0068822, PW069835)

Organism: Mus musculus
Category: Metabolic

Reactions:
1. NADH + Dihydroxyacetone phosphate + Hydrogen Ion => NAD + Glycerol 3-phosphate; catalyst: Glycerol-3-phosphate dehydrogenase [NAD(+)], cytoplasmic (Gpd1)
2. Palmityl-CoA + Glycerol 3-phosphate => Coenzyme A + LPA(16:0/0:0); catalyst: Glycerol-3-phosphate acyltransferase 1, mitochondrial (Gpam)
3. Osbondoyl-CoA + LPA(16:0/0:0) => Coenzyme A + PA(16:0/22:5(4Z,7Z,10Z,13Z,16Z)); catalyst: 1-acyl-sn-glycerol-3-phosphate acyltransferase epsilon (Agpat5)
4. Transport: PA(16:0/22:5(4Z,7Z,10Z,13Z,16Z)) [Mitochondrial Outer Membrane] => PA(16:0/22:5(4Z,7Z,10Z,13Z,16Z)) [Mitochondrial Inner Membrane]
5. PA(16:0/22:5(4Z,7Z,10Z,13Z,16Z)) + Cytidine triphosphate => CDP-DG(16:0/22:5(4Z,7Z,10Z,13Z,16Z)) + Pyrophosphate; catalyst: Phosphatidate cytidylyltransferase 2 (Cds2); EC 2.7.7.41
6. CDP-DG(16:0/22:5(4Z,7Z,10Z,13Z,16Z)) + Glycerol 3-phosphate => Cytidine monophosphate + PGP(16:0/22:5(4Z,7Z,10Z,13Z,16Z)); catalyst: CDP-diacylglycerol--glycerol-3-phosphate 3-phosphatidyltransferase, mitochondrial (Pgs1); EC 2.7.8.5
7. Water + PGP(16:0/22:5(4Z,7Z,10Z,13Z,16Z)) => PG(16:0/22:5(4Z,7Z,10Z,13Z,16Z)) + Phosphate; catalyst: Phosphatidylglycerophosphatase and protein-tyrosine phosphatase 1 (Ptpmt1)
8. PG(16:0/22:5(4Z,7Z,10Z,13Z,16Z)) + CDP-DG(20:4(5Z,8Z,11Z,14Z)/22:5(4Z,7Z,10Z,13Z,16Z)) => Cytidine monophosphate + CL(16:0/22:5(4Z,7Z,10Z,13Z,16Z)/20:4(5Z,8Z,11Z,14Z)/22:5(4Z,7Z,10Z,13Z,16Z)); catalyst: Cardiolipin synthase (CMP-forming) (Crls1)

Linked pathways:
Glycolysis via Dihydroxyacetone phosphate

Proteins:
Glycerol-3-phosphate acyltransferase 1, mitochondrial (Gpam, Q61586); Phosphatidylglycerophosphatase and protein-tyrosine phosphatase 1 (Ptpmt1, Q66GT5); CDP-diacylglycerol--glycerol-3-phosphate 3-phosphatidyltransferase, mitochondrial (Pgs1, Q8BHF7); Phosphatidate cytidylyltransferase 2 (Cds2, Q99L43); 1-acyl-sn-glycerol-3-phosphate acyltransferase epsilon (Agpat5, Q9D1E8); Cardiolipin synthase (CMP-forming) (Crls1, Q80ZM8); Glycerol-3-phosphate dehydrogenase [NAD(+)], cytoplasmic (Gpd1, P13707)

Metabolites:
CDP-DG(16:0/22:5(4Z,7Z,10Z,13Z,16Z)); CDP-DG(20:4(5Z,8Z,11Z,14Z)/22:5(4Z,7Z,10Z,13Z,16Z)); CL(16:0/22:5(4Z,7Z,10Z,13Z,16Z)/20:4(5Z,8Z,11Z,14Z)/22:5(4Z,7Z,10Z,13Z,16Z)); Coenzyme A; Cytidine monophosphate; Cytidine triphosphate; Dihydroxyacetone phosphate; Glycerol 3-phosphate; Hydrogen Ion; LPA(16:0/0:0); NAD; NADH; Osbondoyl-CoA; PA(16:0/22:5(4Z,7Z,10Z,13Z,16Z)); PG(16:0/22:5(4Z,7Z,10Z,13Z,16Z)); PGP(16:0/22:5(4Z,7Z,10Z,13Z,16Z)); Palmityl-CoA; Phosphate; Pyrophosphate; Water

Description:
Cardiolipin (CL) is an important component of the inner mitochondrial membrane where it constitutes about 20% of the total lipid composition. It is essential for the optimal function of numerous enzymes that are involved in mitochondrial energy metabolism (Wikipedia). Cardiolipin biosynthesis occurs mainly in the mitochondria, but there also exists an alternative synthesis route for CDP-diacylglycerol that takes place in the endoplasmic reticulum. This second route may supplement this pathway. All membrane-localized enzymes are coloured dark green in the image. First, dihydroxyacetone phosphate (or glycerone phosphate) from glycolysis is used by the cytosolic enzyme glycerol-3-phosphate dehydrogenase [NAD(+)] to synthesize sn-glycerol 3-phosphate. Second, the mitochondrial outer membrane enzyme glycerol-3-phosphate acyltransferase esterifies an acyl-group to the sn-1 position of sn-glycerol 3-phosphate to form 1-acyl-sn-glycerol 3-phosphate (lysophosphatidic acid or LPA). Third, the enzyme 1-acyl-sn-glycerol-3-phosphate acyltransferase converts LPA into phosphatidic acid (PA or 1,2-diacyl-sn-glycerol 3-phosphate) by esterifying an acyl-group to the sn-2 position of the glycerol backbone. PA is then transferred to the inner mitochondrial membrane to continue cardiolipin synthesis. Fourth, magnesium-dependent phosphatidate cytidylyltransferase catalyzes the conversion of PA into CDP-diacylglycerol. Fifth, CDP-diacylglycerol--glycerol-3-phosphate 3-phosphatidyltransferase synthesizes phosphatidylglycerophosphate (PGP). Sixth, phosphatidylglycerophosphatase and protein-tyrosine phosphatase dephosphorylates PGP to form phosphatidylglycerol (PG). Last, cardiolipin synthase catalyzes the synthesis of cardiolipin by transferring a phosphatidyl group from a second CDP-diacylglycerol to PG. It requires a divalent metal cation cofactor.